SRR9222242.asm1 (Gibbons-Lab/2021_microbiome_course_data): Redox Metabolism
Organism: an organism or community that the file does not name
6 reactions and 4 genes.
The model file names no subsystems; reactions are grouped by the subsystem or pathway that their identifiers have in BiGG, VMH, KEGG or MetaCyc, so a group may be only a fragment of its pathway.

- Formaldehyde + H2O + NAD+ => Formate + 2 H+ + NADH in the cytosol. Aldehyde dehydrogenase  formaldehyde  NAD (EC 1.2.1.46), encoded by k141_107_149.
- 2 Mycothiol (reduced) + NADP+ <=> H+ + Mycothiol (oxidized - dimer) + NADPH in the cytosol. MYCTR, encoded by k141_112_65.
- Oxidized glutathione + 2 Mycothiol (reduced) => 2 Reduced glutathione + Mycothiol (oxidized - dimer) in the cytosol. MYCTR2, encoded by k141_112_65.
- Ethanolamine + Reduced FMN + O2 => Acetaldehyde + FMN C17H19N4O9P + Nitrite + 6 H+ in the cytosol. Nitronate Monooxygenase, encoded by k141_98_13.
- Carboxymycobactin T (R=8 carbon, final carbon is carboxyl group) [cytosol] + Iron (Fe3+) [extracellular space] => Iron(III) chelated carboxymycobactin T (R=8 carbon, final carbon is carboxyl group) [cytosol]. CMCBTFL, encoded by k141_98_51.
- Iron(III) chelated carboxymycobactin T (R=8 carbon, final carbon is carboxyl group) => Carboxymycobactin T (R=8 carbon, final carbon is carboxyl group) + Iron (Fe3+) + H+ in the cytosol. CMCBTFU, encoded by k141_98_51.

Genes: k141_107_149, k141_98_51, k141_112_65, k141_98_13